AGORA2 Salmonella enterica subsp enterica serovar Heidelberg str SL476: Beta-alanine metabolism
Organism: Salmonella enterica subsp enterica serovar Heidelberg str SL476
9 reactions and 17 genes.

reaction | equation | compartment | EC | gene rule | PMID
1, 3-Diaminopropane:Oxygen Oxidoreductase (Deaminating) | trimethylenediaminium + Water + O2 => beta-Aminopropion aldehyde + Hydrogen peroxide + Ammonium | cytosol | - | WP_001094307.1 | -
Beta-Aminopropion Aldehyde:NAD+ Oxidoreductase | beta-Aminopropion aldehyde + Water + Nicotinamide adenine dinucleotide => beta-alanine + 2 proton + Nicotinamide adenine dinucleotide - reduced | cytosol | - | WP_000183988.1 or SEHA_RS16500 or WP_001097680.1 or WP_000153505.1 | -
beta-Alanyl-N(pai)-methyl-L-histidine hydrolase | Anserine + Water <=> 3-Methylhistidine + beta-alanine | cytosol | - | WP_000444529.1 | -
N-(D-1-carboxyethyl)-beta-alanine:NAD+ oxidoreductase(beta-alanine-forming) | beta-Alanopine + Water + Nicotinamide adenine dinucleotide <=> beta-alanine + proton + Nicotinamide adenine dinucleotide - reduced + Pyruvate | cytosol | - | SEHA_RS00995 or WP_000624379.1 | -
N-Acetyl-beta-alanine amidohydrolase | Water + N-Acetyl-beta-alanine <=> Acetate + beta-alanine | cytosol | - | WP_000271184.1 or SEHA_RS04355 | -
Aminobutyraldehyde Dehydrogenase | 4-Aminobutanal + Water + Nicotinamide adenine dinucleotide => 4-Aminobutanoate + 2 proton + Nicotinamide adenine dinucleotide - reduced | cytosol | 1.2.1.-, 1.2.1.19, 1.2.1.3 | (WP_000153505.1 or SEHA_RS16500 or WP_001097680.1 or WP_000183988.1) or SEHA_RS09105 or (WP_000799940.1 or SEHA_RS18710 or WP_001289138.1) | -
4-Aminobutyraldehyde:nad[c]+ oxidoreductase | 4-Aminobutanal + Water + Nicotinamide adenine dinucleotide phosphate <=> 4-Aminobutanoate + 2 proton + Nicotinamide adenine dinucleotide phosphate - reduced | cytosol | 1.2.1.3 | WP_000183988.1 or WP_001097680.1 or SEHA_RS16500 or WP_000153505.1 | -
Aspartate 1-Decarboxylase | L-aspartate + proton => beta-alanine + Carbon dioxide | cytosol | 4.1.1.11, 4.1.1.15 | 454169.8.275.peg | -
beta-Alanyl-CoA cmmonia-lyase | beta-Alanyl-CoA <=> proton + Ammonium + acryloyl-CoA(4-) | cytosol | - | SEHA_RS21560 or WP_001230045.1 | -